# Fatty acid metabolism - Pantoea rwandensis
KEGG pathway kln01212
Organism: Pantoea rwandensis (Prokaryotes > Bacteria > Enterobacteria > Pantoea)
Derived from the reference map by orthology, which does not show that the pathway is active here.
Class: Pathway map

Fatty acid biosynthesis, elongation (module M00083, complete in this genome):
1. Acetyl-[acyl-carrier protein] + Malonyl-[acyl-carrier protein] => Acetoacetyl-[acp]. Acetyl-[acyl-carrier protein] + Malonyl-[acyl-carrier protein] <=> Acetoacetyl-[acp] + CO2 + Acyl-carrier protein (R04355, EC 2.3.1.179, 2.3.1.41). Catalysed by 3-oxoacyl-[acyl-carrier-protein] synthase I: LH22_08740, LH22_15035; 3-oxoacyl-[acyl-carrier-protein] synthase II: LH22_05925, LH22_14760, LH22_15020.
2. Acetoacetyl-[acp] => (3R)-3-Hydroxybutanoyl-[acyl-carrier protein]. (3R)-3-Hydroxybutanoyl-[acyl-carrier protein] + NADP+ <=> Acetoacetyl-[acp] + NADPH + H+ (R04533, EC 1.1.1.100). Catalysed by 3-oxoacyl-[acyl-carrier protein] reductase: fabG (LH22_14770), fabG (LH22_15025), LH22_19675.
3. (3R)-3-Hydroxybutanoyl-[acyl-carrier protein] => But-2-enoyl-[acyl-carrier protein]. (3R)-3-Hydroxybutanoyl-[acyl-carrier protein] <=> But-2-enoyl-[acyl-carrier protein] + H2O (R04428, EC 4.2.1.59). Catalysed by 3-hydroxyacyl-[acyl-carrier protein] dehydratase / trans-2-decenoyl-[acyl-carrier protein] isomerase: LH22_15375; 3-hydroxyacyl-[acyl-carrier-protein] dehydratase: LH22_18440.
4. But-2-enoyl-[acyl-carrier protein] => Butyryl-[acp]. Butyryl-[acp] + NAD+ <=> But-2-enoyl-[acyl-carrier protein] + NADH + H+ (R04429, EC 1.3.1.9). Catalysed by enoyl-[acyl-carrier protein] reductase I: LH22_12005. Alternatively: Butyryl-[acp] + NADP+ <=> But-2-enoyl-[acyl-carrier protein] + NADPH + H+ (R04430, EC 1.3.1.10). Catalysed by enoyl-[acyl-carrier protein] reductase I: LH22_12005.
5. Butyryl-[acp] + Malonyl-[acyl-carrier protein] => 3-Oxohexanoyl-[acp]. Butyryl-[acp] + Malonyl-[acyl-carrier protein] <=> 3-Oxohexanoyl-[acp] + CO2 + Acyl-carrier protein (R04952, EC 2.3.1.179, 2.3.1.41). Catalysed by 3-oxoacyl-[acyl-carrier-protein] synthase I: LH22_08740, LH22_15035; 3-oxoacyl-[acyl-carrier-protein] synthase II: LH22_05925, LH22_14760, LH22_15020.
6. 3-Oxohexanoyl-[acp] => (3R)-3-Hydroxyhexanoyl-[acyl-carrier protein]. (3R)-3-Hydroxyhexanoyl-[acyl-carrier protein] + NADP+ <=> 3-Oxohexanoyl-[acp] + NADPH + H+ (R04953, EC 1.1.1.100). Catalysed by 3-oxoacyl-[acyl-carrier protein] reductase: fabG, LH22_19675.
7. (3R)-3-Hydroxyhexanoyl-[acyl-carrier protein] => trans-Hex-2-enoyl-[acp]. (3R)-3-Hydroxyhexanoyl-[acyl-carrier protein] <=> trans-Hex-2-enoyl-[acp] + H2O (R04954, EC 4.2.1.59). Catalysed by 3-hydroxyacyl-[acyl-carrier protein] dehydratase / trans-2-decenoyl-[acyl-carrier protein] isomerase: LH22_15375; 3-hydroxyacyl-[acyl-carrier-protein] dehydratase: LH22_18440.
8. trans-Hex-2-enoyl-[acp] => Hexanoyl-[acp]. Hexanoyl-[acp] + NAD+ <=> trans-Hex-2-enoyl-[acp] + NADH + H+ (R04955, EC 1.3.1.9). Catalysed by enoyl-[acyl-carrier protein] reductase I: LH22_12005. Alternatively: Hexanoyl-[acp] + NADP+ <=> trans-Hex-2-enoyl-[acp] + NADPH + H+ (R04956, EC 1.3.1.10). Catalysed by enoyl-[acyl-carrier protein] reductase I: LH22_12005.
9. Hexanoyl-[acp] + Malonyl-[acyl-carrier protein] => 3-Oxooctanoyl-[acp]. Hexanoyl-[acp] + Malonyl-[acyl-carrier protein] <=> 3-Oxooctanoyl-[acp] + CO2 + Acyl-carrier protein (R04957, EC 2.3.1.179, 2.3.1.41). Catalysed by 3-oxoacyl-[acyl-carrier-protein] synthase I: LH22_08740, LH22_15035; 3-oxoacyl-[acyl-carrier-protein] synthase II: LH22_05925, LH22_14760, LH22_15020.
10. 3-Oxooctanoyl-[acp] => (3R)-3-Hydroxyoctanoyl-[acyl-carrier protein]. (3R)-3-Hydroxyoctanoyl-[acyl-carrier protein] + NADP+ <=> 3-Oxooctanoyl-[acp] + NADPH + H+ (R04536, EC 1.1.1.100). Catalysed by 3-oxoacyl-[acyl-carrier protein] reductase: fabG, LH22_19675.
11. (3R)-3-Hydroxyoctanoyl-[acyl-carrier protein] => trans-Oct-2-enoyl-[acp]. (3R)-3-Hydroxyoctanoyl-[acyl-carrier protein] <=> trans-Oct-2-enoyl-[acp] + H2O (R04537, EC 4.2.1.59). Catalysed by 3-hydroxyacyl-[acyl-carrier protein] dehydratase / trans-2-decenoyl-[acyl-carrier protein] isomerase: LH22_15375; 3-hydroxyacyl-[acyl-carrier-protein] dehydratase: LH22_18440.
12. trans-Oct-2-enoyl-[acp] => Octanoyl-[acp]. Octanoyl-[acp] + NAD+ <=> trans-Oct-2-enoyl-[acp] + NADH + H+ (R04958, EC 1.3.1.9). Catalysed by enoyl-[acyl-carrier protein] reductase I: LH22_12005. Alternatively: Octanoyl-[acp] + NADP+ <=> trans-Oct-2-enoyl-[acp] + NADPH + H+ (R04959, EC 1.3.1.10). Catalysed by enoyl-[acyl-carrier protein] reductase I: LH22_12005.
13. Octanoyl-[acp] + Malonyl-[acyl-carrier protein] => 3-Oxodecanoyl-[acp]. Octanoyl-[acp] + Malonyl-[acyl-carrier protein] <=> 3-Oxodecanoyl-[acp] + CO2 + Acyl-carrier protein (R04960, EC 2.3.1.179, 2.3.1.41). Catalysed by 3-oxoacyl-[acyl-carrier-protein] synthase I: LH22_08740, LH22_15035; 3-oxoacyl-[acyl-carrier-protein] synthase II: LH22_05925, LH22_14760, LH22_15020.
14. 3-Oxodecanoyl-[acp] => (3R)-3-Hydroxydecanoyl-[acyl-carrier protein]. (3R)-3-Hydroxydecanoyl-[acyl-carrier protein] + NADP+ <=> 3-Oxodecanoyl-[acp] + NADPH (R04534, EC 1.1.1.100). Catalysed by 3-oxoacyl-[acyl-carrier protein] reductase: fabG, LH22_19675.
15. (3R)-3-Hydroxydecanoyl-[acyl-carrier protein] => trans-Dec-2-enoyl-[acp]. (3R)-3-Hydroxydecanoyl-[acyl-carrier protein] <=> trans-Dec-2-enoyl-[acp] + H2O (R04535, EC 4.2.1.59). Catalysed by 3-hydroxyacyl-[acyl-carrier protein] dehydratase / trans-2-decenoyl-[acyl-carrier protein] isomerase: LH22_15375; 3-hydroxyacyl-[acyl-carrier-protein] dehydratase: LH22_18440.
16. trans-Dec-2-enoyl-[acp] => Decanoyl-[acp]. Decanoyl-[acp] + NAD+ <=> trans-Dec-2-enoyl-[acp] + NADH + H+ (R04961, EC 1.3.1.9). Catalysed by enoyl-[acyl-carrier protein] reductase I: LH22_12005. Alternatively: Decanoyl-[acp] + NADP+ <=> trans-Dec-2-enoyl-[acp] + NADPH + H+ (R04962, EC 1.3.1.10). Catalysed by enoyl-[acyl-carrier protein] reductase I: LH22_12005.
17. Decanoyl-[acp] + Malonyl-[acyl-carrier protein] => 3-Oxododecanoyl-[acp]. Decanoyl-[acp] + Malonyl-[acyl-carrier protein] <=> 3-Oxododecanoyl-[acp] + CO2 + Acyl-carrier protein (R04963, EC 2.3.1.179, 2.3.1.41). Catalysed by 3-oxoacyl-[acyl-carrier-protein] synthase I: LH22_08740, LH22_15035; 3-oxoacyl-[acyl-carrier-protein] synthase II: LH22_05925, LH22_14760, LH22_15020.
18. 3-Oxododecanoyl-[acp] => (3R)-3-Hydroxydodecanoyl-[acyl-carrier protein]. (3R)-3-Hydroxydodecanoyl-[acyl-carrier protein] + NADP+ <=> 3-Oxododecanoyl-[acp] + NADPH + H+ (R04964, EC 1.1.1.100). Catalysed by 3-oxoacyl-[acyl-carrier protein] reductase: fabG, LH22_19675.
19. (3R)-3-Hydroxydodecanoyl-[acyl-carrier protein] => trans-Dodec-2-enoyl-[acp]. (3R)-3-Hydroxydodecanoyl-[acyl-carrier protein] <=> trans-Dodec-2-enoyl-[acp] + H2O (R04965, EC 4.2.1.59). Catalysed by 3-hydroxyacyl-[acyl-carrier protein] dehydratase / trans-2-decenoyl-[acyl-carrier protein] isomerase: LH22_15375; 3-hydroxyacyl-[acyl-carrier-protein] dehydratase: LH22_18440.
20. trans-Dodec-2-enoyl-[acp] => Dodecanoyl-[acyl-carrier protein]. Dodecanoyl-[acyl-carrier protein] + NAD+ <=> trans-Dodec-2-enoyl-[acp] + NADH + H+ (R04724, EC 1.3.1.9). Catalysed by enoyl-[acyl-carrier protein] reductase I: LH22_12005. Alternatively: Dodecanoyl-[acyl-carrier protein] + NADP+ <=> trans-Dodec-2-enoyl-[acp] + NADPH + H+ (R04725, EC 1.3.1.10). Catalysed by enoyl-[acyl-carrier protein] reductase I: LH22_12005.
21. Dodecanoyl-[acyl-carrier protein] + Malonyl-[acyl-carrier protein] => 3-Oxotetradecanoyl-[acp]. Dodecanoyl-[acyl-carrier protein] + Malonyl-[acyl-carrier protein] <=> 3-Oxotetradecanoyl-[acp] + CO2 + Acyl-carrier protein (R04726, EC 2.3.1.179, 2.3.1.41). Catalysed by 3-oxoacyl-[acyl-carrier-protein] synthase I: LH22_08740, LH22_15035; 3-oxoacyl-[acyl-carrier-protein] synthase II: LH22_05925, LH22_14760, LH22_15020.
22. 3-Oxotetradecanoyl-[acp] => (3R)-3-Hydroxytetradecanoyl-[acyl-carrier protein]. (3R)-3-Hydroxytetradecanoyl-[acyl-carrier protein] + NADP+ <=> 3-Oxotetradecanoyl-[acp] + NADPH + H+ (R04566, EC 1.1.1.100). Catalysed by 3-oxoacyl-[acyl-carrier protein] reductase: fabG, LH22_19675.
23. (3R)-3-Hydroxytetradecanoyl-[acyl-carrier protein] => trans-Tetradec-2-enoyl-[acp]. (3R)-3-Hydroxytetradecanoyl-[acyl-carrier protein] <=> trans-Tetradec-2-enoyl-[acp] + H2O (R04568, EC 4.2.1.59). Catalysed by 3-hydroxyacyl-[acyl-carrier protein] dehydratase / trans-2-decenoyl-[acyl-carrier protein] isomerase: LH22_15375; 3-hydroxyacyl-[acyl-carrier-protein] dehydratase: LH22_18440.
24. trans-Tetradec-2-enoyl-[acp] => Tetradecanoyl-[acp]. Tetradecanoyl-[acp] + NAD+ <=> trans-Tetradec-2-enoyl-[acp] + NADH + H+ (R04966, EC 1.3.1.9). Catalysed by enoyl-[acyl-carrier protein] reductase I: LH22_12005. Alternatively: Tetradecanoyl-[acp] + NADP+ <=> trans-Tetradec-2-enoyl-[acp] + NADPH + H+ (R04967, EC 1.3.1.10). Catalysed by enoyl-[acyl-carrier protein] reductase I: LH22_12005.
25. Tetradecanoyl-[acp] + Malonyl-[acyl-carrier protein] => 3-Oxohexadecanoyl-[acp]. Tetradecanoyl-[acp] + Malonyl-[acyl-carrier protein] <=> 3-Oxohexadecanoyl-[acp] + CO2 + Acyl-carrier protein (R04968, EC 2.3.1.179, 2.3.1.41). Catalysed by 3-oxoacyl-[acyl-carrier-protein] synthase I: LH22_08740, LH22_15035; 3-oxoacyl-[acyl-carrier-protein] synthase II: LH22_05925, LH22_14760, LH22_15020.
26. 3-Oxohexadecanoyl-[acp] => (3R)-3-Hydroxypalmitoyl-[acyl-carrier protein]. (3R)-3-Hydroxypalmitoyl-[acyl-carrier protein] + NADP+ <=> 3-Oxohexadecanoyl-[acp] + NADPH + H+ (R04543, EC 1.1.1.100). Catalysed by 3-oxoacyl-[acyl-carrier protein] reductase: fabG, LH22_19675.
27. (3R)-3-Hydroxypalmitoyl-[acyl-carrier protein] => trans-Hexadec-2-enoyl-[acp]. (3R)-3-Hydroxypalmitoyl-[acyl-carrier protein] <=> trans-Hexadec-2-enoyl-[acp] + H2O (R04544, EC 4.2.1.59). Catalysed by 3-hydroxyacyl-[acyl-carrier protein] dehydratase / trans-2-decenoyl-[acyl-carrier protein] isomerase: LH22_15375; 3-hydroxyacyl-[acyl-carrier-protein] dehydratase: LH22_18440.
28. trans-Hexadec-2-enoyl-[acp] => Hexadecanoyl-[acp]. Hexadecanoyl-[acp] + NAD+ <=> trans-Hexadec-2-enoyl-[acp] + NADH + H+ (R04969, EC 1.3.1.9). Catalysed by enoyl-[acyl-carrier protein] reductase I: LH22_12005. Alternatively: Hexadecanoyl-[acp] + NADP+ <=> trans-Hexadec-2-enoyl-[acp] + NADPH + H+ (R04970, EC 1.3.1.10). Catalysed by enoyl-[acyl-carrier protein] reductase I: LH22_12005.

beta-Oxidation (module M00087, complete in this genome):
1. Palmitoyl-CoA => trans-Hexadec-2-enoyl-CoA. Palmitoyl-CoA + FAD <=> trans-Hexadec-2-enoyl-CoA + FADH2 (R01279, EC 1.3.99.-). Catalysed by acyl-CoA dehydrogenase: fadE (LH22_18130).
2. trans-Hexadec-2-enoyl-CoA <=> (S)-3-Hydroxyhexadecanoyl-CoA. (S)-3-Hydroxyhexadecanoyl-CoA <=> trans-Hexadec-2-enoyl-CoA + H2O (R04738, EC 4.2.1.17). Catalysed by 3-hydroxyacyl-CoA dehydrogenase / enoyl-CoA hydratase / 3-hydroxybutyryl-CoA epimerase: fadJ (LH22_08690); 3-hydroxyacyl-CoA dehydrogenase / enoyl-CoA hydratase / 3-hydroxybutyryl-CoA epimerase / enoyl-CoA isomerase: fadB (LH22_01270).
3. (S)-3-Hydroxyhexadecanoyl-CoA <=> 3-Oxopalmitoyl-CoA. (S)-3-Hydroxyhexadecanoyl-CoA + NAD+ <=> 3-Oxopalmitoyl-CoA + NADH + H+ (R04737, EC 1.1.1.35). Catalysed by 3-hydroxyacyl-CoA dehydrogenase / enoyl-CoA hydratase / 3-hydroxybutyryl-CoA epimerase: fadJ; 3-hydroxyacyl-CoA dehydrogenase / enoyl-CoA hydratase / 3-hydroxybutyryl-CoA epimerase / enoyl-CoA isomerase: fadB.
4. 3-Oxopalmitoyl-CoA <=> Tetradecanoyl-CoA + Acetyl-CoA. Tetradecanoyl-CoA + Acetyl-CoA <=> CoA + 3-Oxopalmitoyl-CoA (R03991, EC 2.3.1.16). Catalysed by acetyl-CoA acyltransferase: fadA (LH22_01275), LH22_08685.
5. Tetradecanoyl-CoA => trans-Tetradec-2-enoyl-CoA. Tetradecanoyl-CoA + FAD <=> trans-Tetradec-2-enoyl-CoA + FADH2 (R03990, EC 1.3.99.-). Catalysed by acyl-CoA dehydrogenase: fadE.
6. trans-Tetradec-2-enoyl-CoA <=> (S)-3-Hydroxytetradecanoyl-CoA. (S)-3-Hydroxytetradecanoyl-CoA <=> trans-Tetradec-2-enoyl-CoA + H2O (R04740, EC 4.2.1.17). Catalysed by 3-hydroxyacyl-CoA dehydrogenase / enoyl-CoA hydratase / 3-hydroxybutyryl-CoA epimerase: fadJ; 3-hydroxyacyl-CoA dehydrogenase / enoyl-CoA hydratase / 3-hydroxybutyryl-CoA epimerase / enoyl-CoA isomerase: fadB.
7. (S)-3-Hydroxytetradecanoyl-CoA <=> 3-Oxotetradecanoyl-CoA. (S)-3-Hydroxytetradecanoyl-CoA + NAD+ <=> 3-Oxotetradecanoyl-CoA + NADH (R04739, EC 1.1.1.35). Catalysed by 3-hydroxyacyl-CoA dehydrogenase / enoyl-CoA hydratase / 3-hydroxybutyryl-CoA epimerase: fadJ; 3-hydroxyacyl-CoA dehydrogenase / enoyl-CoA hydratase / 3-hydroxybutyryl-CoA epimerase / enoyl-CoA isomerase: fadB.
8. 3-Oxotetradecanoyl-CoA <=> Lauroyl-CoA + Acetyl-CoA. Lauroyl-CoA + Acetyl-CoA <=> CoA + 3-Oxotetradecanoyl-CoA (R03858, EC 2.3.1.16). Catalysed by acetyl-CoA acyltransferase: fadA, LH22_08685.
9. Lauroyl-CoA => 2-trans-Dodecenoyl-CoA. Lauroyl-CoA + FAD <=> 2-trans-Dodecenoyl-CoA + FADH2 (R03857, EC 1.3.99.-). Catalysed by acyl-CoA dehydrogenase: fadE.
10. 2-trans-Dodecenoyl-CoA <=> (S)-3-Hydroxydodecanoyl-CoA. (S)-3-Hydroxydodecanoyl-CoA <=> 2-trans-Dodecenoyl-CoA + H2O (R04170, EC 4.2.1.17). Catalysed by 3-hydroxyacyl-CoA dehydrogenase / enoyl-CoA hydratase / 3-hydroxybutyryl-CoA epimerase: fadJ; 3-hydroxyacyl-CoA dehydrogenase / enoyl-CoA hydratase / 3-hydroxybutyryl-CoA epimerase / enoyl-CoA isomerase: fadB.
11. (S)-3-Hydroxydodecanoyl-CoA <=> 3-Oxododecanoyl-CoA. (S)-3-Hydroxydodecanoyl-CoA + NAD+ <=> 3-Oxododecanoyl-CoA + NADH + H+ (R04741, EC 1.1.1.35). Catalysed by 3-hydroxyacyl-CoA dehydrogenase / enoyl-CoA hydratase / 3-hydroxybutyryl-CoA epimerase: fadJ; 3-hydroxyacyl-CoA dehydrogenase / enoyl-CoA hydratase / 3-hydroxybutyryl-CoA epimerase / enoyl-CoA isomerase: fadB.
12. 3-Oxododecanoyl-CoA <=> Decanoyl-CoA + Acetyl-CoA. Decanoyl-CoA + Acetyl-CoA <=> CoA + 3-Oxododecanoyl-CoA (R04742, EC 2.3.1.16). Catalysed by acetyl-CoA acyltransferase: fadA, LH22_08685.
13. Decanoyl-CoA => trans-Dec-2-enoyl-CoA. Decanoyl-CoA + FAD <=> trans-Dec-2-enoyl-CoA + FADH2 (R04754, EC 1.3.99.-). Catalysed by acyl-CoA dehydrogenase: fadE.
14. trans-Dec-2-enoyl-CoA <=> (S)-Hydroxydecanoyl-CoA. (S)-Hydroxydecanoyl-CoA <=> trans-Dec-2-enoyl-CoA + H2O (R04744, EC 4.2.1.17). Catalysed by 3-hydroxyacyl-CoA dehydrogenase / enoyl-CoA hydratase / 3-hydroxybutyryl-CoA epimerase: fadJ; 3-hydroxyacyl-CoA dehydrogenase / enoyl-CoA hydratase / 3-hydroxybutyryl-CoA epimerase / enoyl-CoA isomerase: fadB.
15. (S)-Hydroxydecanoyl-CoA <=> 3-Oxodecanoyl-CoA. Reaction R04743. No gene is listed for this step.
16. 3-Oxodecanoyl-CoA <=> Octanoyl-CoA + Acetyl-CoA. Octanoyl-CoA + Acetyl-CoA <=> CoA + 3-Oxodecanoyl-CoA (R03778, EC 2.3.1.16). Catalysed by acetyl-CoA acyltransferase: fadA, LH22_08685.
17. Octanoyl-CoA => trans-Oct-2-enoyl-CoA. Octanoyl-CoA + FAD <=> trans-Oct-2-enoyl-CoA + FADH2 (R03777, EC 1.3.99.-). Catalysed by acyl-CoA dehydrogenase: fadE.
18. trans-Oct-2-enoyl-CoA <=> (S)-3-Hydroxyoctanoyl-CoA. (S)-3-Hydroxyoctanoyl-CoA <=> trans-Oct-2-enoyl-CoA + H2O (R04746, EC 4.2.1.17). Catalysed by 3-hydroxyacyl-CoA dehydrogenase / enoyl-CoA hydratase / 3-hydroxybutyryl-CoA epimerase: fadJ; 3-hydroxyacyl-CoA dehydrogenase / enoyl-CoA hydratase / 3-hydroxybutyryl-CoA epimerase / enoyl-CoA isomerase: fadB.
19. (S)-3-Hydroxyoctanoyl-CoA <=> 3-Oxooctanoyl-CoA. (S)-3-Hydroxyoctanoyl-CoA + NAD+ <=> 3-Oxooctanoyl-CoA + NADH + H+ (R04745, EC 1.1.1.35). Catalysed by 3-hydroxyacyl-CoA dehydrogenase / enoyl-CoA hydratase / 3-hydroxybutyryl-CoA epimerase: fadJ; 3-hydroxyacyl-CoA dehydrogenase / enoyl-CoA hydratase / 3-hydroxybutyryl-CoA epimerase / enoyl-CoA isomerase: fadB.
20. 3-Oxooctanoyl-CoA <=> Hexanoyl-CoA + Acetyl-CoA. Hexanoyl-CoA + Acetyl-CoA <=> CoA + 3-Oxooctanoyl-CoA (R04747, EC 2.3.1.16). Catalysed by acetyl-CoA acyltransferase: fadA, LH22_08685.
21. Hexanoyl-CoA => trans-Hex-2-enoyl-CoA. Hexanoyl-CoA + FAD <=> trans-Hex-2-enoyl-CoA + FADH2 (R04751, EC 1.3.99.-). Catalysed by acyl-CoA dehydrogenase: fadE.
22. trans-Hex-2-enoyl-CoA <=> (S)-Hydroxyhexanoyl-CoA. (S)-Hydroxyhexanoyl-CoA <=> trans-Hex-2-enoyl-CoA + H2O (R04749, EC 4.2.1.17). Catalysed by 3-hydroxyacyl-CoA dehydrogenase / enoyl-CoA hydratase / 3-hydroxybutyryl-CoA epimerase: fadJ; 3-hydroxyacyl-CoA dehydrogenase / enoyl-CoA hydratase / 3-hydroxybutyryl-CoA epimerase / enoyl-CoA isomerase: fadB.
23. (S)-Hydroxyhexanoyl-CoA <=> 3-Oxohexanoyl-CoA. (S)-Hydroxyhexanoyl-CoA + NAD+ <=> 3-Oxohexanoyl-CoA + NADH + H+ (R04748, EC 1.1.1.35). Catalysed by 3-hydroxyacyl-CoA dehydrogenase / enoyl-CoA hydratase / 3-hydroxybutyryl-CoA epimerase: fadJ; 3-hydroxyacyl-CoA dehydrogenase / enoyl-CoA hydratase / 3-hydroxybutyryl-CoA epimerase / enoyl-CoA isomerase: fadB.
24. 3-Oxohexanoyl-CoA <=> Butanoyl-CoA + Acetyl-CoA. Acetyl-CoA + Butanoyl-CoA <=> CoA + 3-Oxohexanoyl-CoA (R01177, EC 2.3.1.16). Catalysed by acetyl-CoA acyltransferase: fadA, LH22_08685.
25. Butanoyl-CoA <=> Crotonoyl-CoA. Butanoyl-CoA + FAD <=> FADH2 + Crotonoyl-CoA (R01175, EC 1.3.99.-). Catalysed by acyl-CoA dehydrogenase: fadE.
26. Crotonoyl-CoA <=> (S)-3-Hydroxybutanoyl-CoA. (S)-3-Hydroxybutanoyl-CoA <=> Crotonoyl-CoA + H2O (R03026, EC 4.2.1.17). Catalysed by 3-hydroxyacyl-CoA dehydrogenase / enoyl-CoA hydratase / 3-hydroxybutyryl-CoA epimerase: fadJ; 3-hydroxyacyl-CoA dehydrogenase / enoyl-CoA hydratase / 3-hydroxybutyryl-CoA epimerase / enoyl-CoA isomerase: fadB.
27. (S)-3-Hydroxybutanoyl-CoA <=> Acetoacetyl-CoA. (S)-3-Hydroxybutanoyl-CoA + NAD+ <=> Acetoacetyl-CoA + NADH + H+ (R01975, EC 1.1.1.35). Catalysed by 3-hydroxyacyl-CoA dehydrogenase / enoyl-CoA hydratase / 3-hydroxybutyryl-CoA epimerase: fadJ; 3-hydroxyacyl-CoA dehydrogenase / enoyl-CoA hydratase / 3-hydroxybutyryl-CoA epimerase / enoyl-CoA isomerase: fadB.
28. Acetoacetyl-CoA <=> Acetyl-CoA. 2 Acetyl-CoA <=> CoA + Acetoacetyl-CoA (R00238, EC 2.3.1.16). Catalysed by acetyl-CoA acyltransferase: fadA, LH22_08685.

Fatty acid biosynthesis, initiation (module M00082, complete in this genome):
1. Acetyl-CoA => Malonyl-CoA. ATP + Acetyl-CoA + HCO3- <=> ADP + Orthophosphate + Malonyl-CoA (R00742, EC 6.4.1.2). Catalysed by acetyl-CoA carboxylase, biotin carboxylase subunit: LH22_02155, LH22_04400; acetyl-CoA carboxylase carboxyl transferase subunit alpha: LH22_18415; acetyl-CoA carboxylase carboxyl transferase subunit beta: LH22_08795; acetyl-CoA carboxylase biotin carboxyl carrier protein: LH22_04405.
2. Malonyl-CoA => Malonyl-[acyl-carrier protein]. Malonyl-CoA + Acyl-carrier protein <=> CoA + Malonyl-[acyl-carrier protein] (R01626, EC 2.3.1.39). Catalysed by [acyl-carrier-protein] S-malonyltransferase: LH22_14775.
3. From the substrate of step 1: Acetyl-CoA => Acetyl-[acyl-carrier protein]. Reaction R01624. No gene is listed for this step.
4. Acetyl-[acyl-carrier protein] + Malonyl-[acyl-carrier protein] => Acetoacetyl-[acp]. Reaction R04355 (LH22_08740, LH22_15035, LH22_05925, LH22_14760, LH22_15020), as in step 1 of module M00083.
  Alternative to steps 3-4: Acetyl-CoA + Malonyl-[acyl-carrier protein] => Acetoacetyl-[acp]. Acetyl-CoA + Malonyl-[acyl-carrier protein] <=> Acetoacetyl-[acp] + CoA + CO2 (R10707, EC 2.3.1.180). Catalysed by 3-oxoacyl-[acyl-carrier-protein] synthase III: LH22_14780.

Further reactions:
  Hexadecanoic acid => Palmitoyl-CoA. ATP + Hexadecanoic acid + CoA <=> AMP + Palmitoyl-CoA + Diphosphate (R01280, EC 6.2.1.3). Catalysed by long-chain-fatty-acid---CoA ligase: LH22_11495.
  Hexadecanoyl-[acp] => 3-Oxostearoyl-[acp]. Hexadecanoyl-[acp] + Malonyl-[acyl-carrier protein] <=> 3-Oxostearoyl-[acp] + Acyl-carrier protein + CO2 (R07762, EC 2.3.1.179, 2.3.1.41). Catalysed by 3-oxoacyl-[acyl-carrier-protein] synthase I: LH22_08740, LH22_15035; 3-oxoacyl-[acyl-carrier-protein] synthase II: LH22_05925, LH22_14760, LH22_15020.
  3-Oxostearoyl-[acp] => (3R)-3-Hydroxyoctadecanoyl-[acyl-carrier protein]. 3-Oxostearoyl-[acp] + NADPH + H+ <=> (3R)-3-Hydroxyoctadecanoyl-[acyl-carrier protein] + NADP+ (R07763, EC 1.1.1.100). Catalysed by 3-oxoacyl-[acyl-carrier protein] reductase: fabG, LH22_19675.
  (3R)-3-Hydroxyoctadecanoyl-[acyl-carrier protein] => (2E)-Octadecenoyl-[acp]. (3R)-3-Hydroxyoctadecanoyl-[acyl-carrier protein] <=> (2E)-Octadecenoyl-[acp] + H2O (R07764, EC 2.3.1.-, 4.2.1.-). Catalysed by 3-hydroxyacyl-[acyl-carrier-protein] dehydratase: LH22_18440.
  (2E)-Octadecenoyl-[acp] => Octadecanoyl-[acyl-carrier protein]. (2E)-Octadecenoyl-[acp] + NADH + H+ <=> Octadecanoyl-[acyl-carrier protein] + NAD+ (R07765, EC 1.3.1.9). Catalysed by enoyl-[acyl-carrier protein] reductase I: LH22_12005.

Modules complete in this genome:
  beta-Oxidation, acyl-CoA synthesis (M00086)
  Fatty acid biosynthesis, initiation (M00082)
  Fatty acid biosynthesis, elongation (M00083)
  beta-Oxidation (M00087)
